One subsystem of AGORA 1.03 Lactobacillus ultunensis DSM 16047, a genome-scale metabolic model of Lactobacillus ultunensis DSM 16047: 19 reactions and 13 genes.

reaction | equation | compartment | EC | gene rule | PMID
1,4-beta-D-Glucan glucohydrolase | cellobiose + H2O => 2 D-glucose | cytosol | 3.2.1.21, 3.2.1.74 | 525365.3.peg.1476 or 525365.3.peg.187 or 525365.3.peg.199 | -
beta-glucosidase (methyl-alpha-D-glucoside) | H2O + alpha-Methyl-D-glucoside <=> D-glucose + methanol | cytosol | - | 525365.3.peg.1476 or 525365.3.peg.187 or 525365.3.peg.199 | -
beta-glucosidase | H2O + beta-Methylglucoside <=> D-glucose + methanol | cytosol | - | 525365.3.peg.1476 or 525365.3.peg.187 or 525365.3.peg.199 | -
Maltose phosphorylase | Maltose + phosphate <=> beta D-Glucose 1-phosphate + D-glucose | cytosol | - | 525365.3.peg.820 | -
alpha,alpha-Trehalose:orthophosphate beta-D-glucosyltransferase | phosphate + Trehalose <=> beta D-Glucose 1-phosphate + D-glucose | cytosol | - | 525365.3.peg.820 | -
1,4-beta-D-Glucan glucohydrolase, reversible | cellobiose + H2O <=> 2 beta D-glucose | cytosol | - | 525365.3.peg.1476 or 525365.3.peg.187 or 525365.3.peg.199 | -
Maltodextrin glucosidase (dextrin) | Dextrin + 5 H2O => 6 D-glucose | cytosol | - | 525365.3.peg.818 | -
beta-fructofuranosidase | H2O + Sucrose 6-phosphate => D-Fructose + D-Glucose 6-phosphate | cytosol | 3.2.1.26 | 525365.3.peg.1858 or (525365.3.peg.389 and 525365.3.peg.390) | -
Isomaltose 6-alpha-D-glucanohydrolase | H2O + Isomaltose, Brachiose => 2 D-glucose | cytosol | - | 525365.3.peg.818 | -
maltose-6-phosphate hydrolase | H2O + Maltose 6-phosphate => D-Glucose 6-phosphate + D-glucose | cytosol | - | 525365.3.peg.1645 | -
Maltodextrin glucosidase (maltoheptaose) | H2O + maltoheptaose => D-glucose + Maltohexaose | cytosol | 3.2.1.20 | 525365.3.peg.818 | -
Maltodextrin glucosidase (maltohexaose) | H2O + Maltohexaose => D-glucose + maltopentaose | cytosol | 3.2.1.20 | 525365.3.peg.818 | -
Maltodextrin glucosidase (maltopentaose) | H2O + maltopentaose => D-glucose + Maltotetraose | cytosol | 3.2.1.20, 3.2.1.74 | 525365.3.peg.818 | -
Maltodextrin glucosidase (maltotetraose) | H2O + Maltotetraose => D-glucose + maltotriose | cytosol | - | 525365.3.peg.818 | -
Maltodextrin Glucosidase (Maltotriose) | H2O + maltotriose => D-glucose + Maltose | cytosol | 3.2.1.20 | 525365.3.peg.818 | -
Alpha-Glucosidase | H2O + Maltose => 2 D-glucose | cytosol | 3.2.1.20 | 525365.3.peg.1965 or 525365.3.peg.818 | -
trehalose-6-phosphate hydrolase | H2O + alpha,alpha-Trehalose 6-phosphate => D-Glucose 6-phosphate + D-glucose | cytosol | 3.2.1.122, 3.2.1.93 | 525365.3.peg.324 | -
Glycogen phosphorylase | Glycogen + H+ + phosphate <=> D-Glucose 1-phosphate + glycogen(n-1) | cytosol | - | 525365.3.peg.736 | -
Glycogen synthase ADPGlc | ADP alpha-D-glucoside(2-) + glycogen(n-1) <=> ADP + Glycogen | cytosol | - | 525365.3.peg.735 | -

Subsystem: Starch and sucrose metabolism